Alternate Carbon and Nitrogen source, Dipeptide Metabolism in an organism or community that the file does not name
Subsystem of SRR9219842.asm1 (Gibbons-Lab/2021_microbiome_course_data), a genome-scale metabolic model of an organism or community that the file does not name. It holds 14 reactions and 2 genes.
The model file names no subsystems; reactions are grouped by the subsystem or pathway that their identifiers have in BiGG, VMH, KEGG or MetaCyc, so a group may be only a fragment of its pathway.

reaction | equation | compartment | EC | gene rule | PMID
1 Pyrroline 2 carboxylate cyclation | 5-Amino-2-oxopentanoate ⇌ 1-Pyrroline-2-carboxylate + H2O + H+ | cytosol | - | none (spontaneous) | -
Aminopeptidase  Ala His | L alaninylhistidine + H2O → L-Alanine + L-Histidine | cytosol | - | k141_1074_128 or k141_745_149 | -
Aminopeptidase  Ala Leu | L alaninylleucine + H2O → L-Alanine + L-Leucine | cytosol | - | k141_1074_128 or k141_745_149 | -
Hydrolysis of Leucylleucine in the small intestine for cellular uptake | H2O + Leucylleucine ⇌ 2 L-Leucine | cytosol | 3.4.13 | k141_1074_128 or k141_745_149 | -
Aminopeptidase  Ala Thr | L alaninylthreonine + H2O → L-Alanine + L-Threonine | cytosol | - | k141_1074_128 or k141_745_149 | -
Aminopeptidase  Ala Trp | L alaninyltryptophan + H2O → L-Alanine + L-Tryptophan | cytosol | - | k141_1074_128 or k141_745_149 | -
Aminopeptidase  Gly Gln | L glycinylglutamine + H2O → L-Glutamine + Glycine | cytosol | - | k141_1074_128 or k141_745_149 | -
Aminopeptidase  Gly Glu | L glycinylglutamate + H2O → L-Glutamate + Glycine | cytosol | - | k141_1074_128 or k141_745_149 | -
Aminopeptidase  Gly Met | L Glycinylmethionine + H2O → Glycine + L-Methionine | cytosol | - | k141_1074_128 or k141_745_149 | -
Aminopeptidase  Gly Ser | L glycinylserine + H2O → Glycine + L-Serine | cytosol | - | k141_1074_128 or k141_745_149 | -
Aminopeptidase  His Gly | H2O + L histidinylglycine → Glycine + L-Histidine | cytosol | - | k141_1074_128 or k141_745_149 | -
Aminopeptidase  His His | H2O + L histidinylhistidine → 2 L-Histidine | cytosol | - | k141_1074_128 or k141_745_149 | -
Hydrolysis of glycylycine for uptake | Glycylglycine + H2O → 2 Glycine | cytosol | - | k141_1074_128 or k141_745_149 | -
Hydrolysis of glycylphenylalanine | Glycylphenylalanine + H2O → Glycine + L-Phenylalanine | cytosol | 3.4.11.2 | k141_1074_128 or k141_745_149 | -